Transport reactions in Homo sapiens (part 15 of 23)
Subsystem of blankName (saracardoso/Metabolic_Models), a genome-scale metabolic model of Homo sapiens. It holds 4034 reactions and 586 genes.

2536. MAR08714
   retinoyl-glucuronide [cytosol] → retinoyl-glucuronide [extracellular]
   MetaNetX MNXR104009

2537. MAR08716
   13-cis-retinoate [cytosol] → 13-cis-retinoate [endoplasmic reticulum]
   MetaNetX MNXR103427

2538. MAR08719
   13-cis-retinoyl-glucuronide [endoplasmic reticulum] → 13-cis-retinoyl-glucuronide [cytosol]
   MetaNetX MNXR104010 Closed in the default model.

2539. MAR08718
   13-cis-retinoyl-glucuronide [cytosol] → 13-cis-retinoyl-glucuronide [extracellular]
   MetaNetX MNXR104010

2540. MAR08851
   testosterone glucuronide [cytosol] ⇌ testosterone glucuronide [endoplasmic reticulum]
   MetaNetX MNXR104956

2541. MAR08855
   thromboxane A2 [cytosol] → thromboxane A2 [endoplasmic reticulum]
   MetaNetX MNXR104980 Closed in the default model.

2542. MAR08906
   4-hydroxy-17beta-estradiol [cytosol] → 4-hydroxy-17beta-estradiol [endoplasmic reticulum]
   MetaNetX MNXR100610 Closed in the default model.

2543. MAR08919
   mannose [endoplasmic reticulum] → mannose [cytosol]
   MetaNetX MNXR101402

2544. MAR09625
   1,2-diacylglycerol-LD-PE pool [endoplasmic reticulum] → 1,2-diacylglycerol-LD-PE pool [cytosol]

2545. MAR09626
   sulfate [endoplasmic reticulum] → sulfate [cytosol]
   Rhea 34986, 34983 Closed in the default model.

2546. MAR09627
   LacCer pool [endoplasmic reticulum] ⇌ LacCer pool [cytosol]

2547. MAR09640
   LacCer pool [cytosol] ⇌ LacCer pool [extracellular]

2548. MAR08202
   LacCer pool [cytosol] ⇌ LacCer pool [lysosome]
   MetaNetX MNXR99978

2549. MAR08145
   LacCer pool [cytosol] ⇌ LacCer pool [Golgi apparatus]
   MetaNetX MNXR99976

2550. MAR09628
   GSSG [endoplasmic reticulum] ⇌ GSSG [cytosol]

2551. Oxidized Glutathione Irreversible Active Transport (Rbc) (MAR11312)
   ATP [cytosol] + GSSG [cytosol] + H2O [cytosol] → ADP [cytosol] + GSSG [extracellular] + H+ [cytosol] + Pi [cytosol]
   Evidence: PMID 21749716
   MetaNetX MNXR100444 Closed in the default model.

2552. MAR09629
   gpi_sig [endoplasmic reticulum] ⇌ gpi_sig [cytosol]

2553. MAR09635
   gpi_sig [cytosol] ⇌ gpi_sig [extracellular]

2554. MAR09630
   m3gacpail_prot heparan sulfate [endoplasmic reticulum] ⇌ m3gacpail_prot heparan sulfate [cytosol]

2555. MAR09658
   m3gacpail_prot heparan sulfate [cytosol] ⇌ m3gacpail_prot heparan sulfate [extracellular]

2556. MAR09631
   mem2emgacpail_prot heparan sulfate [endoplasmic reticulum] ⇌ mem2emgacpail_prot heparan sulfate [cytosol]

2557. MAR09663
   mem2emgacpail_prot heparan sulfate [cytosol] ⇌ mem2emgacpail_prot heparan sulfate [extracellular]

2558. MAR09632
   dem2emgacpail_prot heparan sulfate [endoplasmic reticulum] ⇌ dem2emgacpail_prot heparan sulfate [cytosol]

2559. MAR09654
   dem2emgacpail_prot heparan sulfate [cytosol] ⇌ dem2emgacpail_prot heparan sulfate [extracellular]

2560. MAR09633
   dgpi_prot heparan sulfate [endoplasmic reticulum] ⇌ dgpi_prot heparan sulfate [cytosol]

2561. MAR09653
   dgpi_prot heparan sulfate [cytosol] ⇌ dgpi_prot heparan sulfate [extracellular]

2562. MAR09634
   ethanolamine-phosphate [endoplasmic reticulum] → ethanolamine-phosphate [cytosol] Closed in the default model.

2563. Transport of Ethanolamine Phosphate (MAR09827)
   ethanolamine-phosphate [extracellular] ⇌ ethanolamine-phosphate [cytosol]

2564. MAR09716
   deoxycholoyl-CoA [endoplasmic reticulum] → deoxycholoyl-CoA [cytosol] Closed in the default model.

2565. MAR09724
   phosphatidate-LD-PC pool [endoplasmic reticulum] → phosphatidate-LD-PC pool [cytosol] Closed in the default model.

2566. MAR09732
   glycophosphatidylinositol-(GPI)-anchored-protein-precursor [endoplasmic reticulum] ⇌ glycophosphatidylinositol-(GPI)-anchored-protein-precursor [cytosol]

2567. MAR09731
   glycophosphatidylinositol-(GPI)-anchored-protein-precursor [cytosol] ⇌ glycophosphatidylinositol-(GPI)-anchored-protein-precursor [extracellular]

2568. 10-Formyltetrahydrofolate Mitochondrial Transport via Diffusion (MAR00038)
   10-formyl-THF [cytosol] → 10-formyl-THF [mitochondria]
   Evidence: PMID 11375437
   MetaNetX MNXR94672 Closed in the default model.

2569. 5-Hydroxy-L-Tryptophan Secretion via Secretory Vesicle (ATP Driven) (MAR00052), EC 1.13.11.52
   5-hydroxy-L-tryptophan [cytosol] + ATP [cytosol] + H2O [cytosol] → 5-hydroxy-L-tryptophan [extracellular] + ADP [cytosol] + H+ [cytosol] + Pi [cytosol]
   Genes: SLC18A1 or SLC18A2
   Evidence: PMID 12827358, 15383652
   MetaNetX MNXR95084 Closed in the default model.

2570. Cholesterol Precursor Intracellular Transport (MAR00054)
   provitamin D3 [endoplasmic reticulum] → provitamin D3 [cytosol]
   MetaNetX MNXR95108 Closed in the default model.

2571. Transport of Cholesta-5, 7-Dien-3Beta-Ol, Active Transport (MAR09988), EC 3.1.1.4
   ATP [cytosol] + H2O [cytosol] + provitamin D3 [cytosol] → ADP [cytosol] + H+ [cytosol] + Pi [cytosol] + provitamin D3 [extracellular] Closed in the default model.

2572. Transport of Cholesta-5, 7-Dien-3Beta-Ol, Diffusion (MAR09989), EC 3.1.1.4
   provitamin D3 [cytosol] ⇌ provitamin D3 [extracellular]

2573. Acetyl Coenzyme A Transport (MAR00057)
   acetyl-CoA [cytosol] ⇌ acetyl-CoA [endoplasmic reticulum]
   Genes: SLC33A1
   MetaNetX MNXR95223

2574. Fatty Acid Intracellular Transport (MAR00063)
   (7Z,10Z,13Z,16Z)-docosatetraenoyl-CoA [cytosol] → (7Z,10Z,13Z,16Z)-docosatetraenoyl-CoA [peroxisome]
   MetaNetX MNXR95485 Closed in the default model.

2575. Adrenaline Secretion via Secretory Vesicle (ATP Driven) (MAR00065)
   adrenaline [cytosol] + ATP [cytosol] + H2O [cytosol] → ADP [cytosol] + adrenaline [extracellular] + H+ [cytosol] + Pi [cytosol]
   Genes: SLC18A1 or SLC18A2
   Evidence: PMID 12827358, 15383652
   MetaNetX MNXR95488 Closed in the default model.

2576. V-Type ATPase, H+ Transporting, Lysosomal (MAR00080), EC 3.6.3.14
   ATP [cytosol] + H2O [cytosol] → ADP [cytosol] + H+ [lysosome] + Pi [cytosol]
   Genes: ((ATP6V0A4 and ATP6V0E1 and ATP6V0B and ATP6V0D2 and ATP6V0C) or (ATP6V0E1 and ATP6V0B and ATP6V0D2 and ATP6V0A2 and ATP6V0C) or (ATP6V0A4 and ATP6V0E1 and ATP6V0B and ATP6V0D1 and ATP6V0C) or (ATP6V0A1 and ATP6V0E1 and ATP6V0B and ATP6V0D2 and ATP6V0C) or (ATP6V0A1 and ATP6V0E1 and ATP6V0B and ATP6V0D1 and ATP6V0C) or (TCIRG1 and ATP6V0E1 and ATP6V0B and ATP6V0D1 and ATP6V0C) or (ATP6V0E1 and ATP6V0B and ATP6V0D1 and ATP6V0A2 and ATP6V0C) or (TCIRG1 and ATP6V0E1 and ATP6V0B and ATP6V0D2 and ATP6V0C)) and ((ATP6V1H and ATP6V1D and ATP6V1A and ATP6V1F and ATP6V1G1 and ATP6V1B2 and ATP6V1C1 and ATP6V1E2) or (ATP6V1H and ATP6V1D and ATP6V1A and ATP6V1B1 and ATP6V1F and ATP6V1G1 and ATP6V1C1 and ATP6V1E2) or (ATP6V1H and ATP6V1D and ATP6V1A and ATP6V1F and ATP6V1G1 and ATP6V1C2 and ATP6V1B2 and ATP6V1E2) or (ATP6V1H and ATP6V1D and ATP6V1A and ATP6V1F and ATP6V1E1 and ATP6V1G1 and ATP6V1B2 and ATP6V1C1) or (ATP6V1H and ATP6V1D and ATP6V1A and ATP6V1B1 and ATP6V1F and ATP6V1E1 and ATP6V1G1 and ATP6V1C1) or (ATP6V1H and ATP6V1D and ATP6V1A and ATP6V1F and ATP6V1B2 and ATP6V1C1 and ATP6V1G2 and ATP6V1E2) or (ATP6V1H and ATP6V1D and ATP6V1A and ATP6V1F and ATP6V1C2 and ATP6V1B2 and ATP6V1G2 and ATP6V1E2) or (ATP6V1H and ATP6V1D and ATP6V1A and ATP6V1F and ATP6V1E1 and ATP6V1B2 and ATP6V1C1 and ATP6V1G2) or (ATP6V1H and ATP6V1D and ATP6V1A and ATP6V1B1 and ATP6V1F and ATP6V1E1 and ATP6V1G3 and ATP6V1C1) or (ATP6V1H and ATP6V1D and ATP6V1A and ATP6V1F and ATP6V1C2 and ATP6V1B2 and ATP6V1G3 and ATP6V1E2) or (ATP6V1H and ATP6V1D and ATP6V1A and ATP6V1B1 and ATP6V1F and ATP6V1E1 and ATP6V1C2 and ATP6V1G2) or (ATP6V1H and ATP6V1D and ATP6V1A and ATP6V1B1 and ATP6V1F and ATP6V1C2 and ATP6V1G2 and ATP6V1E2) or (ATP6V1H and ATP6V1D and ATP6V1A and ATP6V1B1 and ATP6V1F and ATP6V1E1 and ATP6V1C1 and ATP6V1G2) or (ATP6V1H and ATP6V1D and ATP6V1A and ATP6V1F and ATP6V1B2 and ATP6V1G3 and ATP6V1C1 and ATP6V1E2) or (ATP6V1H and ATP6V1D and ATP6V1A and ATP6V1F and ATP6V1E1 and ATP6V1B2 and ATP6V1G3 and ATP6V1C1) or (ATP6V1H and ATP6V1D and ATP6V1A and ATP6V1B1 and ATP6V1F and ATP6V1C1 and ATP6V1G2 and ATP6V1E2) or (ATP6V1H and ATP6V1D and ATP6V1A and ATP6V1B1 and ATP6V1F and ATP6V1G3 and ATP6V1C1 and ATP6V1E2) or (ATP6V1H and ATP6V1D and ATP6V1A and ATP6V1F and ATP6V1E1 and ATP6V1C2 and ATP6V1B2 and ATP6V1G3) or (ATP6V1H and ATP6V1D and ATP6V1A and ATP6V1F and ATP6V1E1 and ATP6V1C2 and ATP6V1B2 and ATP6V1G2) or (ATP6V1H and ATP6V1D and ATP6V1A and ATP6V1B1 and ATP6V1F and ATP6V1E1 and ATP6V1C2 and ATP6V1G3) or (ATP6V1H and ATP6V1D and ATP6V1A and ATP6V1B1 and ATP6V1F and ATP6V1C2 and ATP6V1G3 and ATP6V1E2) or (ATP6V1H and ATP6V1D and ATP6V1A and ATP6V1B1 and ATP6V1F and ATP6V1G1 and ATP6V1C2 and ATP6V1E2) or (ATP6V1H and ATP6V1D and ATP6V1A and ATP6V1B1 and ATP6V1F and ATP6V1E1 and ATP6V1G1 and ATP6V1C2) or (ATP6V1H and ATP6V1D and ATP6V1A and ATP6V1F and ATP6V1E1 and ATP6V1G1 and ATP6V1C2 and ATP6V1B2))
   Evidence: PMID 10224039, 12628346
   Rhea 13066, 13065; MetaNetX MNXR96136

2577. Benzoate Transport (Diffusion) (MAR00099), EC 3.5.1.6
   benzoate [extracellular] ⇌ benzoate [cytosol]
   Rhea 32814, 32811; MetaNetX MNXR96370

2578. Benzene Transporter, Endoplasmic Reticulum (MAR00100)
   benzoate [cytosol] ⇌ benzoate [endoplasmic reticulum]
   Rhea 32814, 32811; MetaNetX MNXR96370

2579. Intracellular Transport of Benzoate (MAR11297)
   benzoate [cytosol] ⇌ benzoate [mitochondria]
   Rhea 32814, 32811

2580. Intracellular Transport (MAR00120), EC 1.1.1.197
   CDP-diacylglycerol-LD-PI pool [cytosol] → CDP-diacylglycerol-LD-PI pool [mitochondria]
   MetaNetX MNXR96550 Closed in the default model.

2581. Fatty Acid Intracellular Transport (MAR00127)
   (7Z,10Z,13Z,16Z,19Z)-docosapentaenoyl-CoA [cytosol] → (7Z,10Z,13Z,16Z,19Z)-docosapentaenoyl-CoA [peroxisome]
   MetaNetX MNXR96770 Closed in the default model.

2582. Crmp Hs Transport (MAR00136), EC 2.7.7.15
   ceramide-1P pool [cytosol] → ceramide-1P pool [extracellular]
   Evidence: PMID 15585321
   MetaNetX MNXR96892 Closed in the default model.

2583. Carnitine Transport Peroxisome to Mitochondria (MAR00138)
   4,8-dimethylnonanoylcarnitine [peroxisome] → 4,8-dimethylnonanoylcarnitine [mitochondria]
   Evidence: PMID 12814641, 15464416
   MetaNetX MNXR96433 Closed in the default model.

2584. Bile Acid Intracellular Transport (MAR00220), EC 1.14.19.1
   glycochenodeoxycholate [peroxisome] ⇌ glycochenodeoxycholate [cytosol]
   MetaNetX MNXR97264

2585. MAR01859
   glycochenodeoxycholate [cytosol] + lepidimoide [cytosol] → glycochenodeoxycholate [extracellular] + lepidimoide [extracellular]
   MetaNetX MNXR105430 Closed in the default model.

2586. Bile Acid Intracellular Transport (MAR00219), EC 1.14.19.1
   glycochenodeoxycholate [extracellular] ⇌ glycochenodeoxycholate [cytosol]
   MetaNetX MNXR97264

2587. Dihydrofolate Reversible Mitochondrial Transport (MAR00229), EC 2.8.2.2
   dihydrofolate [cytosol] ⇌ dihydrofolate [mitochondria]
   Evidence: PMID 11375437
   MetaNetX MNXR97404

2588. Lipid, Flip-Flop Intracellular Transport (MAR01051), EC 6.3.2.17
   farnesyl-PP [peroxisome] → farnesyl-PP [cytosol]
   Evidence: PMID 12840657
   MetaNetX MNXR99646 Closed in the default model.

2589. Transport of Farnesyl Diphosphate into the Endoplasmic Reticulum (MAR08970)
   farnesyl-PP [cytosol] ⇌ farnesyl-PP [endoplasmic reticulum]
   MetaNetX MNXR99646

2590. Lipid, Flip-Flop Intracellular Transport (MAR01052), EC 6.3.2.17
   farnesyl-PP [peroxisome] ⇌ farnesyl-PP [endoplasmic reticulum]
   Evidence: PMID 12121718, 12840657, 14713247
   MetaNetX MNXR99646

2591. Blood Group Intracellular Transport (MAR01056)
   Ley Glycolipid [extracellular] → Ley Glycolipid [cytosol]
   MetaNetX MNXR99686 Closed in the default model.

2592. Blood Group Intracellular Transport (MAR01060)
   Ley Glycolipid [Golgi apparatus] → Ley Glycolipid [cytosol]
   MetaNetX MNXR99686 Closed in the default model.

2593. Blood Group Intracellular Transport (MAR01076)
   Leb Glycolipid [extracellular] → Leb Glycolipid [cytosol]
   MetaNetX MNXR99694 Closed in the default model.

2594. Blood Group Intracellular Transport (MAR01078), EC 3.2.1.51
   Leb Glycolipid [Golgi apparatus] → Leb Glycolipid [cytosol]
   MetaNetX MNXR99694 Closed in the default model.

2595. Transport of Galactosyl Glucosyl Ceramide (MAR01348), EC 3.2.1.23
   Galactosyl Glucosyl Ceramide [cytosol] ⇌ Galactosyl Glucosyl Ceramide [Golgi apparatus]
   MetaNetX MNXR99974

2596. Transport of Galactosyl Glucosyl Ceramide (MAR01349), EC 3.2.1.23
   Galactosyl Glucosyl Ceramide [cytosol] ⇌ Galactosyl Glucosyl Ceramide [lysosome]
   MetaNetX MNXR99974

2597. Bile Acid Intracellular Transport (MAR01368)
   glycocholate [peroxisome] → glycocholate [cytosol]
   MetaNetX MNXR100073 Closed in the default model.

2598. MAR01852
   glycocholate [cytosol] + lepidimoide [cytosol] → glycocholate [extracellular] + lepidimoide [extracellular]
   Genes: SLC10A1
   Evidence: PMID 15975683
   MetaNetX MNXR105413 Closed in the default model.

2599. MAR08879
   glycocholate [extracellular] + HCO3- [cytosol] → glycocholate [cytosol] + HCO3- [extracellular]
   Genes: SLCO1A2 or SLCO1B3 or SLCO1B1
   MetaNetX MNXR100072 Closed in the default model.

2600. Bile Acid Intracellular Transport (MAR01354), EC 2.4.1.88
   glycocholate [extracellular] → glycocholate [cytosol]
   MetaNetX MNXR100073 Closed in the default model.

2601. Transport of Guanosine-5'-Diphosphate (MAR01369), EC 2.1.2.10
   GDP [cytosol] ⇌ GDP [Golgi apparatus]
   MetaNetX MNXR100096

2602. Secretion of L-Glycerate (MAR01385), EC 1.2.3.5
   (S)-Glycerate [cytosol] → (S)-Glycerate [extracellular]
   Evidence: PMID 9604805
   MetaNetX MNXR100342

2603. Transport of Trans-Hexadec-2-Enoyl Coenzyme A (MAR01438)
   (2E)-hexadecenoyl-CoA [cytosol] ⇌ (2E)-hexadecenoyl-CoA [peroxisome]
   MetaNetX MNXR100584

2604. H+/K+ Gastric/Non-Gastric P-ATPase And ABC ATPase (MAR01444), EC 3.6.3.10
   ATP [cytosol] + H2O [cytosol] + K+ [extracellular] → ADP [cytosol] + H+ [extracellular] + K+ [cytosol] + Pi [cytosol]
   Genes: ATP4A and ATP4B
   Evidence: PMID 2160952, 7900835
   MetaNetX MNXR100657 Closed in the default model.

2605. Hydroxymethylglutaryl Coenzyme A Reversible Peroxisomal Transport (MAR01447)
   HMG-CoA [cytosol] → HMG-CoA [peroxisome]
   Evidence: PMID 14713247
   MetaNetX MNXR100661 Closed in the default model.

2606. H Transporter, Endoplasmic Reticulum (MAR01461)
   H+ [cytosol] → H+ [endoplasmic reticulum]
   Rhea 34982, 34979; MetaNetX MNXR100765 Closed in the default model.

2607. H Transporter, Peroxisome (MAR01462)
   H+ [cytosol] → H+ [peroxisome]
   Rhea 34982, 34979; MetaNetX MNXR100765 Closed in the default model.

2608. Lactose Transport from Golgi to Extracellular (Via Vesicle) (MAR01476), EC 1.14.13.9
   lactose [Golgi apparatus] → lactose [extracellular]
   MetaNetX MNXR101027 Closed in the default model.

2609. Transport of Lipoate  via Sodium Symport (MAR01483)
   ATP [cytosol] + H2O [cytosol] + lipoic acid [extracellular] + Na+ [extracellular] → ADP [cytosol] + H+ [cytosol] + lipoic acid [cytosol] + Na+ [cytosol] + Pi [cytosol]
   Genes: SLC5A6
   Evidence: PMID 10329687, 10334869, 12646417, 15561972, 9516450
   MetaNetX MNXR101093

2610. Lysophosphatidylcholine Transport (MAR01499)
   2-lysolecithin pool [extracellular] → 2-lysolecithin pool [cytosol]
   Evidence: PMID 9430701
   MetaNetX MNXR101130 Closed in the default model.

2611. Monoacylglycerol 2 Transport (MAR01514), EC 1.2.1.5
   1-acylglycerol-3P pool [extracellular] ⇌ 1-acylglycerol-3P pool [cytosol]
   Evidence: PMID 10344773
   MetaNetX MNXR101333

2612. Sodium Transport (Uniport) (MAR01527)
   Na+ [extracellular] → Na+ [cytosol]
   Genes: SLC5A1 or SLC5A5 or SLC5A3
   Evidence: PMID 10893432, 11024018, 11034615, 12679487, 12748858, 1372904, 15546855, 2490366, 7537337, 7789985, 8063771, 8559252, 8806637, 9341168
   MetaNetX MNXR101804 Closed in the default model.

2613. Sodium/Ammonium Proton Antiporter (MAR01528)
   Na+ [cytosol] + NH4+ [extracellular] → Na+ [extracellular] + NH4+ [cytosol]
   Genes: SLC9A3 or SLC9A1 or SLC9A2
   Evidence: PMID 10444453, 12845533, 2536298, 2581505, 7631746, 8199403, 8595899
   MetaNetX MNXR101916 Closed in the default model.

2614. Transport of Ammonium ion via Proton Antiport (MAR01534), EC 2.7.4.6
   H+ [extracellular] + NH4+ [cytosol] → H+ [cytosol] + NH4+ [extracellular]
   Genes: RHAG or RHBG
   Evidence: PMID 10444453, 11024028, 12920597, 1417776, 14966114, 15284342, 8595899
   MetaNetX MNXR101951 Closed in the default model.

2615. Fatty Acid Intracellular Transport (MAR01561)
   octanoyl-CoA [cytosol] ⇌ octanoyl-CoA [peroxisome]
   MetaNetX MNXR102138

2616. Oxalate Transport Out of Peroxisome (MAR01566), EC 4.1.1.23
   oxalate [peroxisome] → oxalate [cytosol]
   Evidence: PMID 15240345
   MetaNetX MNXR102238 Closed in the default model.

2617. Phosphatidate Transport, Nuclear (MAR01582)
   phosphatidate-LD-TAG pool [cytosol] ⇌ phosphatidate-LD-TAG pool [nucleus]
   MetaNetX MNXR102388

2618. Phosphatidylcholine Flippase (MAR01583), EC 3.6.3.1
   ATP [cytosol] + H2O [cytosol] + PC-LD pool [mitochondria] → ADP [cytosol] + H+ [cytosol] + PC-LD pool [cytosol] + Pi [cytosol]
   Genes: ATP10A
   Evidence: PMID 10856717, 11353404
   MetaNetX MNXR102401

2619. MAR00476
   ATP [cytosol] + H2O [cytosol] + PC-LD pool [cytosol] → ADP [cytosol] + H+ [cytosol] + PC-LD pool [extracellular] + Pi [cytosol]
   Genes: ABCB4 or ABCA1
   Evidence: PMID 16858612
   MetaNetX MNXR102419 Closed in the default model.

2620. MAR00734
   PC-LD pool [cytosol] ⇌ PC-LD pool [Golgi apparatus]

2621. Transport of Phosphatidylcholine (MAR07158)
   PC-LD pool [cytosol] → PC-LD pool [extracellular]
   MetaNetX MNXR102406

2622. Phosphatidylcholine Scramblase (MAR12096)
   PC-LD pool [cytosol] ⇌ PC-LD pool [nucleus]

2623. Fatty Acid Transport via Diffusion (MAR01617), EC 1.14.99.1
   Phytanate [extracellular] ⇌ Phytanate [cytosol]
   MetaNetX MNXR102660

2624. Phosphate Transport, Endoplasmic Reticulum (MAR01621)
   Pi [endoplasmic reticulum] ⇌ Pi [cytosol]
   Genes: SLC37A4
   Evidence: PMID 11879177
   Rhea 32826, 32823; MetaNetX MNXR102871

2625. Phosphate Transporter, Peroxisome (MAR01626), EC 2.4.1.198
   Pi [cytosol] ⇌ Pi [peroxisome]
   Rhea 32826, 32823; MetaNetX MNXR102871

2626. Transport of Pristanal, Peroxisomal (MAR01645)
   2(S)-pristanal [peroxisome] ⇌ 2(S)-pristanal [cytosol]
   MetaNetX MNXR103182

2627. Transport of Pristanic Acid, Peroxisomal (MAR01648), EC 1.13.11.27
   pristanic acid [peroxisome] → pristanic acid [cytosol]
   MetaNetX MNXR103185 Closed in the default model.

2628. Transport (ATP-Dependent) into Extracellular Space (MAR11966)
   ATP [cytosol] + H2O [cytosol] + pristanic acid [cytosol] → ADP [cytosol] + H+ [cytosol] + Pi [cytosol] + pristanic acid [extracellular]
   Evidence: PMID 9831619, 5555776, 23104810

2629. Fatty Acid Retinol Efflux (MAR01698)
   retinyl-ester [cytosol] → retinyl-ester [extracellular]
   Evidence: PMID 1503811
   MetaNetX MNXR103996

2630. Fatty Acid Retinol Efflux (9-Cis) (MAR01705)
   Fatty Acid 9-Cis-Retinol [cytosol] → Fatty Acid 9-Cis-Retinol [extracellular]
   Evidence: PMID 1503811
   MetaNetX MNXR103997 Closed in the default model.

2631. Ser/Thr Transport (from Golgi to Lysosome) (MAR01712)
   Protein-Linked Serine Or Threonine Residue (O-Glycosylation Site) [Golgi apparatus] → Protein-Linked Serine Or Threonine Residue (O-Glycosylation Site) [lysosome]
   Evidence: PMID 10811962, 11161786
   MetaNetX MNXR104656 Closed in the default model.

2632. Bile Acid Intracellular Transport (MAR01732), EC 3.2.1.26
   taurocholate [peroxisome] → taurocholate [cytosol]
   MetaNetX MNXR104745 Closed in the default model.

2633. Bile Acid Intracellular Transport (MAR01734)
   taurochenodeoxycholate [peroxisome] → taurochenodeoxycholate [cytosol]
   MetaNetX MNXR104750 Closed in the default model.

2634. Thiamine Diphosphate Transport in via Anion Antiport, Mitochondria (MAR01789)
   2 H2O [mitochondria] + thiamin-PP [cytosol] → 2 H2O [cytosol] + thiamin-PP [mitochondria]
   Evidence: PMID 12014993
   MetaNetX MNXR104824

2635. Thiamine Triphosphate Transport in via Anion Antiport (MAR01793)
   3 H2O [extracellular] + thiamin-PPP [cytosol] → 3 H2O [cytosol] + thiamin-PPP [extracellular]
   Genes: SLC19A1
   Evidence: PMID 10542220, 14770311
   MetaNetX MNXR104826 Closed in the default model.

2636. Fatty Acid Intracellular Transport (MAR01795)
   (5Z,8Z,11Z,14Z,17Z)-eicosapentaenoyl-CoA [cytosol] → (5Z,8Z,11Z,14Z,17Z)-eicosapentaenoyl-CoA [peroxisome]
   MetaNetX MNXR104902 Closed in the default model.

2637. 27 Hydroxy Cholesterol Transport (MAR01824)
   26-hydroxycholesterol [endoplasmic reticulum] → 26-hydroxycholesterol [mitochondria]
   MetaNetX MNXR105232 Closed in the default model.

2638. Transport of 26-Hydroxycholesterol, Intracellular (MAR10455)
   26-hydroxycholesterol [mitochondria] → 26-hydroxycholesterol [cytosol] Closed in the default model.

2639. Transport of 26-Hydroxycholesterol, Extracellular Space, within Lipoproteins (MAR11880)
   26-hydroxycholesterol [cytosol] → 26-hydroxycholesterol [extracellular]
   Evidence: PMID 10998465

2640. 24 Trihydroxy Cholesterol Transport (MAR01829), EC 6.2.1.7
   cholest-5-ene-3beta,7alpha,24(S)-triol [endoplasmic reticulum] → cholest-5-ene-3beta,7alpha,24(S)-triol [cytosol]
   MetaNetX MNXR105239 Closed in the default model.

2641. 24 Trihydroxy Cholesterol Transport (MAR01849), EC 6.2.1.7
   cholest-5-ene-3beta,7alpha,24(S)-triol [cytosol] → cholest-5-ene-3beta,7alpha,24(S)-triol [extracellular]
   MetaNetX MNXR105239 Closed in the default model.

2642. 25 Trihydroxy Cholesterol Transport (MAR01851), EC 6.2.1.7
   cholest-5-ene-3beta,7alpha,25-triol [endoplasmic reticulum] → cholest-5-ene-3beta,7alpha,25-triol [cytosol]
   MetaNetX MNXR105240 Closed in the default model.

2643. 25 Trihydroxy Cholesterol Transport (MAR01856), EC 6.2.1.7
   cholest-5-ene-3beta,7alpha,25-triol [cytosol] → cholest-5-ene-3beta,7alpha,25-triol [extracellular]
   MetaNetX MNXR105240 Closed in the default model.

2644. 27 Trihydroxy Cholesterol Transport (MAR01858)
   cholest-5-ene-3beta,7alpha,27-triol [endoplasmic reticulum] → cholest-5-ene-3beta,7alpha,27-triol [cytosol]
   MetaNetX MNXR105241 Closed in the default model.

2645. 27 Trihydroxy Cholesterol Transport (MAR01860)
   cholest-5-ene-3beta,7alpha,27-triol [cytosol] → cholest-5-ene-3beta,7alpha,27-triol [extracellular]
   MetaNetX MNXR105241 Closed in the default model.

2646. Transport Reaction (MAR02223)
   arachidonate [lysosome] → arachidonate [endoplasmic reticulum]
   Evidence: PMID 11023036, 12739169, 12856180, 12883891, 1554704, 18021224, 4553030, 793184, 8725559, 8781017
   MetaNetX MNXR95918 Closed in the default model.

2647. Transport Reaction (MAR02224)
   palmitate [lysosome] → palmitate [endoplasmic reticulum]
   Evidence: PMID 11023036, 12739169, 12856180, 12883891, 1554704, 18021224, 4553030, 793184, 8725559, 8781017 Closed in the default model.

2648. Solute Carrier Family 27 (Fatty Acid Transporter), Member 5 Tcdb:4.C.1.1.5 Tcdb:4.C.1.1.8 (MAR02272)
   stearidonic acid [lysosome] → stearidonic acid [endoplasmic reticulum]
   Genes: SLC27A5
   Evidence: PMID 11023036, 12739169, 12856180, 12883891, 1554704, 18021224, 4553030, 793184, 8725559, 8781017
   MetaNetX MNXR104604 Closed in the default model.

2649. Vesicular Transport (MAR02273)
   linoleate [lysosome] → linoleate [endoplasmic reticulum]
   Evidence: PMID 11023036, 12739169, 12856180, 12883891, 1554704, 18021224, 4553030, 793184, 8725559, 8781017
   MetaNetX MNXR101107 Closed in the default model.

2650. Postulated Transport Reaction (MAR02275)
   choloyl-CoA [endoplasmic reticulum] ⇌ choloyl-CoA [cytosol]
   Evidence: PMID 10884298, 6469982
   MetaNetX MNXR105412

2651. MAR01656
   choloyl-CoA [cytosol] → choloyl-CoA [peroxisome]
   Evidence: PMID 10884298, 6469982
   MetaNetX MNXR105412 Closed in the default model.

2652. MAR07758
   choloyl-CoA [cytosol] + H+ [inner mitochondria] → choloyl-CoA [mitochondria] + H+ [mitochondria]
   Genes: DBI

2653. Postulated Transport Reaction (MAR02283)
   25(R)DHCA-CoA [endoplasmic reticulum] + ATP [endoplasmic reticulum] + H2O [endoplasmic reticulum] → 25(R)DHCA-CoA [peroxisome] + ADP [endoplasmic reticulum] + H+ [endoplasmic reticulum] + Pi [endoplasmic reticulum]
   Evidence: PMID 12543708, 17034878
   MetaNetX MNXR105423 Closed in the default model.

2654. Vesicular Transport (MAR02290)
   ATP [peroxisome] + H2O [peroxisome] + taurocholate [peroxisome] → ADP [peroxisome] + H+ [peroxisome] + Pi [peroxisome] + taurocholate [extracellular]
   Evidence: PMID 12663868, 14716480, 15209530, 15297262, 1599411, 17416343, 9068608
   Rhea 50053, 50052; MetaNetX MNXR104744 Closed in the default model.

2655. Vesicular Transport (MAR02298)
   ATP [peroxisome] + H2O [peroxisome] + taurochenodeoxycholate [peroxisome] → ADP [peroxisome] + H+ [peroxisome] + Pi [peroxisome] + taurochenodeoxycholate [extracellular]
   Evidence: PMID 15297262, 17416343
   Rhea 50065, 50064; MetaNetX MNXR105431 Closed in the default model.

2656. Vesicular Transport (MAR02316), EC 3.1.1.13
   gamma-linolenate [lysosome] → gamma-linolenate [endoplasmic reticulum]
   Evidence: PMID 11023036, 12739169, 12856180, 12883891, 1554704, 18021224, 4553030, 793184, 8725559, 8781017
   MetaNetX MNXR101114 Closed in the default model.

2657. Vesicular Transport (MAR02318), EC 3.1.1.13
   oleate [lysosome] → oleate [endoplasmic reticulum]
   Evidence: PMID 11023036, 12739169, 12856180, 12883891, 1554704, 18021224, 4553030, 793184, 8725559, 8781017
   MetaNetX MNXR99110 Closed in the default model.

2658. Vesicular Transport (MAR02320), EC 3.1.1.13
   palmitolate [lysosome] → palmitolate [endoplasmic reticulum]
   Evidence: PMID 11023036, 12739169, 12856180, 12883891, 1554704, 18021224, 4553030, 793184, 8725559, 8781017
   MetaNetX MNXR99102 Closed in the default model.

2659. Vesicular Transport (MAR02333)
   linolenate [lysosome] → linolenate [endoplasmic reticulum]
   Evidence: PMID 11023036, 12739169, 12856180, 12883891, 1554704, 18021224, 4553030, 793184, 8725559, 8781017
   MetaNetX MNXR101110 Closed in the default model.

2660. Vesicular Transport (MAR02335)
   dihomo-gamma-linolenate [lysosome] → dihomo-gamma-linolenate [endoplasmic reticulum]
   Evidence: PMID 11023036, 12739169, 12856180, 12883891, 1554704, 18021224, 4553030, 793184, 8725559, 8781017
   MetaNetX MNXR97504 Closed in the default model.

2661. Free Diffusion (MAR02346), EC 4.2.1.1
   formaldehyde [extracellular] ⇌ formaldehyde [cytosol]
   Evidence: PMID 10938543, 11493685, 12713833, 12747791, 14640555, 17259996, 17504134, 17826101, 7011879, 7672338
   MetaNetX MNXR99238

2662. MAR08532
   formaldehyde [cytosol] → formaldehyde [mitochondria]
   MetaNetX MNXR99281 Closed in the default model.

2663. MAR03867
   formaldehyde [cytosol] ⇌ formaldehyde [peroxisome]

2664. MAR08531
   formaldehyde [cytosol] → formaldehyde [lysosome]
   MetaNetX MNXR99270 Closed in the default model.

2665. Facilitated Diffusion (MAR02351), EC 4.2.1.1
   Pi [cytosol] → Pi [extracellular]
   Evidence: PMID 10938543, 11493685, 12713833, 12747791, 14640555, 17259996, 17504134, 17826101, 7011879, 7672338
   Rhea 32824, 32823; MetaNetX MNXR102871 Closed in the default model.

2666. Postulated Transport Reaction (MAR02379), EC 2.3.1.86
   palmitoleoyl-CoA [cytosol] ⇌ palmitoleoyl-CoA [mitochondria]
   MetaNetX MNXR105477

2667. Utilized Transport (MAR02479)
   gamma-linolenoyl-CoA [cytosol] ⇌ gamma-linolenoyl-CoA [endoplasmic reticulum]
   Evidence: PMID 10049700, 10574970, 11389679, 11557028, 11564694, 12824232, 12930836, 14574404, 16288981, 911815
   MetaNetX MNXR101111

2668. Utilized Transport (MAR02481)
   dihomo-gamma-linolenoyl-CoA [cytosol] ⇌ dihomo-gamma-linolenoyl-CoA [endoplasmic reticulum]
   Evidence: PMID 10049700, 10574970, 11389679, 11557028, 11564694, 12824232, 12930836, 14574404, 16288981, 911815
   MetaNetX MNXR106330

2669. Phosphate Transport In/Out via Na+ Symporter (MAR04411)
   1.5 Na+ [extracellular] + Pi [extracellular] ⇌ 1.5 Na+ [cytosol] + Pi [cytosol]
   Genes: SLC20A1 or SLC20A2
   Evidence: PMID 12759754
   MetaNetX MNXR102875

2670. Transport of Acetylcarnitine from Peroxisomes to Cytosol (MAR04645)
   O-acetylcarnitine [peroxisome] ⇌ O-acetylcarnitine [cytosol]
   Genes: SLC25A20
   Evidence: PMID 11257506
   MetaNetX MNXR95412

2671. O-Acetylcarnintine Transport into Mitochondria via Diffusion (MAR00060), EC 3.1.3.2
   O-acetylcarnitine [cytosol] ⇌ O-acetylcarnitine [mitochondria]
   Genes: SLC25A20
   Evidence: PMID 14598172, 977593
   MetaNetX MNXR95412

2672. Transport of O-Acetylcarnitine (MAR09912)
   Na+ [cytosol] + O-acetylcarnitine [cytosol] ⇌ Na+ [extracellular] + O-acetylcarnitine [extracellular]
   Genes: SLC22A5

2673. Transport of Acetyl Carnitine (MAR11250)
   O-acetylcarnitine [extracellular] → O-acetylcarnitine [cytosol] Closed in the default model.

2674. Transport of Dimethylnonanoylcarnitine from Peroxisomes to Cytosol (MAR04782)
   4,8-dimethylnonanoylcarnitine [peroxisome] ⇌ 4,8-dimethylnonanoylcarnitine [cytosol]
   Genes: SLC25A20
   MetaNetX MNXR96433

2675. Transport of Docosapentenoylcoa into Peroxisomes. (MAR04793)
   (4Z,7Z,10Z,13Z,16Z)-docosapentaenoyl-CoA [cytosol] + ATP [cytosol] + H2O [cytosol] → (4Z,7Z,10Z,13Z,16Z)-docosapentaenoyl-CoA [peroxisome] + ADP [cytosol] + H+ [cytosol] + Pi [cytosol]
   Genes: ABCD1 and ABCD2
   Evidence: PMID 18854420
   MetaNetX MNXR97195 Closed in the default model.

2676. Transport of 13-Docosenoylcoa into Peroxisomes (MAR04803)
   ATP [cytosol] + H2O [cytosol] + 13-Docosenoyl Coenzyme A [cytosol] → ADP [cytosol] + H+ [cytosol] + Pi [cytosol] + 13-Docosenoyl Coenzyme A [peroxisome]
   Genes: ABCD1 and ABCD2
   Evidence: PMID 18854420 Closed in the default model.

2677. Transport of Behenoylcoa into Peroxisomes (MAR04811)
   ATP [cytosol] + docosanoyl-CoA [cytosol] + H2O [cytosol] → ADP [cytosol] + docosanoyl-CoA [peroxisome] + H+ [cytosol] + Pi [cytosol]
   Genes: ABCD1 and ABCD2
   Evidence: PMID 18854420
   MetaNetX MNXR97683 Closed in the default model.

2678. Transport of Nervonylcoa into Peroxisomes (MAR06597)
   (15Z)-tetracosenoyl-CoA [cytosol] + ATP [cytosol] + H2O [cytosol] → (15Z)-tetracosenoyl-CoA [peroxisome] + ADP [cytosol] + H+ [cytosol] + Pi [cytosol]
   Genes: ABCD1 and ABCD2
   Evidence: PMID 18854420
   MetaNetX MNXR102021 Closed in the default model.

2679. Transport of Phytanoylcoa from Cytosol to Peroxisomes. (MAR06779)
   ATP [cytosol] + H2O [cytosol] + phytanoyl-CoA [cytosol] → ADP [cytosol] + H+ [cytosol] + phytanoyl-CoA [peroxisome] + Pi [cytosol]
   Genes: ABCD3
   Evidence: PMID 11356164
   MetaNetX MNXR104292 Closed in the default model.

2680. Transport of Stearidonylcoa into Peroxisomes. (MAR06816)
   (6Z,9Z,12Z,15Z)-octadecatetraenoyl-CoA [cytosol] + ATP [cytosol] + H2O [cytosol] → ADP [cytosol] + H+ [cytosol] + Pi [cytosol] + (6Z,9Z,12Z,15Z)-octadecatetraenoyl-CoA [peroxisome]
   Genes: ABCD1
   MetaNetX MNXR104601 Closed in the default model.

2681. Transport of Alanylalanine by the Apical Pept1 Amino Acid Transporters (MAR06862)
   H+ [extracellular] + D-alanyl-D-alanine [extracellular] → H+ [cytosol] + D-alanyl-D-alanine [cytosol]
   Genes: SLC15A1
   Evidence: PMID 7858848, 14965252, 14977407, 10330047
   MetaNetX MNXR95676 Closed in the default model.

2682. Transport of L-Carnosine by the Apical Pept1 Amino Acid Transporters (MAR06871)
   H+ [extracellular] + carnosine [extracellular] → carnosine [cytosol] + H+ [cytosol]
   Genes: SLC15A1
   Evidence: PMID 7858848, 14965252, 14977407, 10330047
   Rhea 64405, 64404; MetaNetX MNXR96451 Closed in the default model.

2683. Transport of Carnosine (MAR09821)
   carnosine [extracellular] ⇌ carnosine [cytosol]

2684. Transport of Glycyl-Glycine by the Apical Pept1 Amino Acid Transporters (MAR06899)
   Glycyl-Glycine [extracellular] → Glycyl-Glycine [cytosol]
   Genes: SLC15A1
   Evidence: PMID 7858848, 14965252, 14977407, 10330047
   MetaNetX MNXR100346 Closed in the default model.

2685. Hydrolysis of Glycylycine for Uptake (MAR06898)
   H2O + Glycyl-Glycine → 2 glycine  (cytosol)
   Genes: CNDP2 or CNDP1
   Evidence: PMID 6993048, 4652039, 4919261, 20178671, 12473676
   MetaNetX MNXR100345 Closed in the default model.

2686. Transport of Glycylphenylalanine by the Apical Pept1 Amino Acid Transporters (MAR06900)
   H+ [extracellular] + Glycyl-Phenylalanine [extracellular] → H+ [cytosol] + Glycyl-Phenylalanine [cytosol]
   Genes: SLC15A1
   Evidence: PMID 7858848, 14965252, 14977407, 10330047
   MetaNetX MNXR100358 Closed in the default model.

2687. Transport of Glycylsarcosine by the Apical Pept1 Amino Acid Transporters (MAR06917)
   H+ [extracellular] + Glycylsarcosine [extracellular] → H+ [cytosol] + Glycylsarcosine [cytosol]
   Genes: SLC15A1
   Evidence: PMID 7858848, 14965252, 14977407, 10330047
   MetaNetX MNXR100362

2688. Transport of L-Histidine by Hpt3 Or Hpt4 Peptide Transporters (MAR07101)
   H+ [lysosome] + histidine [lysosome] → H+ [cytosol] + histidine [cytosol]
   Genes: SLC15A3 or SLC15A4
   Evidence: PMID 16289537, 12905028, 17681807
   MetaNetX MNXR100645

2689. Transport of Leucylglycine by the Apical Pept1 Amino Acid Transporters (MAR07148)
   H+ [extracellular] + Leucyl-Glycine [extracellular] → H+ [cytosol] + Leucyl-Glycine [cytosol]
   Genes: SLC15A1
   Evidence: PMID 7858848, 14965252, 14977407, 10330047
   MetaNetX MNXR101043 Closed in the default model.

2690. Hydrolysis of Leucylglycine (MAR08979)
   H2O + Leucyl-Glycine → glycine + leucine  (cytosol)
   MetaNetX MNXR101042 Closed in the default model.

2691. Efflux of Alpha-Tocopherol into the Lyphatics in Chylomicrons (MAR07658)
   alpha-tocopherol [cytosol] + ATP [cytosol] + H2O [cytosol] → ADP [cytosol] + alpha-tocopherol [extracellular] + H+ [cytosol] + Pi [cytosol]
   Genes: ABCA1
   Evidence: PMID 15213020, 17320165
   MetaNetX MNXR105204 Closed in the default model.

2692. Transport of 3Aib_D into Mitochondria (MAR07751)
   D-3-amino-isobutanoate [cytosol] ⇌ D-3-amino-isobutanoate [mitochondria]
   MetaNetX MNXR94852

2693. Diffusion of S-Adenosyl-L-Homocysteine (MAR07805)
   SAH [mitochondria] ⇌ SAH [cytosol]
   Evidence: PMID 8283303
   MetaNetX MNXR95626

2694. Transport of Q10 (MAR07819)
   ubiquinone [extracellular] ⇌ ubiquinone [cytosol]
   MetaNetX MNXR97066

2695. Transport of dATP into Mitochondria (MAR07821)
   dATP [cytosol] → dATP [mitochondria]
   Evidence: PMID 16816105, 17403938
   MetaNetX MNXR97176 Closed in the default model.

2696. Transport of dCTP into Mitochondria (MAR07823)
   dCTP [cytosol] → dCTP [mitochondria]
   Evidence: PMID 16816105, 17403938
   MetaNetX MNXR97204 Closed in the default model.

2697. Transport of dGTP into Mitochondria (MAR07926)
   dGTP [cytosol] → dGTP [mitochondria]
   Evidence: PMID 16816105, 17403938
   MetaNetX MNXR97327 Closed in the default model.

2698. Transport of Dihydroxyacetone Phosphate into Cytosol (MAR08111)
   DHAP [mitochondria] → DHAP [cytosol]
   MetaNetX MNXR97366 Closed in the default model.

2699. MAR04393
   DHAP [cytosol] → DHAP [peroxisome]
   Evidence: PMID 17045662
   MetaNetX MNXR97366 Closed in the default model.

2700. Transport of Dihydroxyacetone Phosphate (MAR09825)
   DHAP [extracellular] ⇌ DHAP [cytosol]

2701. Transport of dTTP into Mitochondria (MAR08301)
   dTTP [cytosol] → dTTP [mitochondria]
   Evidence: PMID 16816105, 17403938
   MetaNetX MNXR97660 Closed in the default model.

2702. Acid Phosphatase (FMN), Extracellular (MAR08969)
   H2O + FMN → Pi + riboflavin  (extracellular)
   Genes: ACP1 or ALPI
   Rhea 35588, 35587; MetaNetX MNXR95393 Closed in the default model.

2703. MAR06505
   riboflavin [cytosol] ⇌ riboflavin [extracellular]
   Rhea 35018, 35015; MetaNetX MNXR104033

2704. MAR08730
   ATP [cytosol] + H2O [cytosol] + riboflavin [extracellular] → ADP [cytosol] + H+ [cytosol] + Pi [cytosol] + riboflavin [cytosol]
   Genes: SLC52A3
   Rhea 61353, 61352; MetaNetX MNXR104031 Closed in the default model.

2705. Secretion of Riboflavin (MAR09910)
   ATP [cytosol] + H2O [cytosol] + riboflavin [cytosol] → ADP [cytosol] + H+ [cytosol] + Pi [cytosol] + riboflavin [extracellular]
   Genes: SLC52A1 or SLC52A2
   Evidence: PMID 21854757, 20463145
   Rhea 61353, 61352; MetaNetX MNXR104032 Closed in the default model.

2706. K Transport (MAR08976)
   H+ [cytosol] + K+ [extracellular] → H+ [extracellular] + K+ [cytosol]
   MetaNetX MNXR100939 Closed in the default model.

2707. Transport Reaction for Malate (MAR08980)
   malate [peroxisome] → malate [cytosol]
   Evidence: PMID 17173541
   MetaNetX MNXR101367 Closed in the default model.

2708. Transport of NAD into Mitochondria (MAR08982)
   NAD+ [cytosol] → NAD+ [mitochondria]
   MetaNetX MNXR101900 Closed in the default model.

2709. (R)-Pantetheine Amidohydrolase (MAR08986)
   H2O + pantetheine → pantothenate + cysteamine  (extracellular)
   MetaNetX MNXR103049 Closed in the default model.

2710. Cysteamine:Oxygen Oxidoreductase, Extracellular (MAR07817)
   O2 + cysteamine → H+ + hypotaurine  (extracellular)
   Rhea 14410, 14409; MetaNetX MNXR96988 Closed in the default model.